Propanoate metabolism in Salmonella enterica subsp. enterica serovar Typhi str. Ty2
Subsystem of Path2Models BMID000000140268, a genome-scale metabolic model of Salmonella enterica subsp. enterica serovar Typhi str. Ty2. It holds 21 reactions and 41 genes.
The model assigns no subsystems; reactions are grouped by the KEGG pathway of their KEGG reaction, so a group may be only a fragment of its pathway. Arrows are two-way because the pipeline did not curate directions.

reaction | equation | compartment | EC | gene rule | PMID
Acetyl-CoA:acetyl-CoA C-acetyltransferase | CoA + acetoacetyl-CoA(4-) <=> 2 acetyl-CoA(4-) | intracellular | 2.3.1.16, 2.3.1.9 | t2929 | -
Acetyl-CoA:carbon-dioxide ligase (ADP-forming) | H(+) + malonyl-CoA(5-) + ADP + phosphate <=> acetyl-CoA(4-) + ATP + bicarbonate | intracellular | 6.4.1.2 | t0233 or t0498 or t3294 or t3295 | -
3-Hydroxypropionyl-CoA hydro-lyase | H2O + acryloyl-CoA(4-) <=> 3-hydroxypropanoyl-CoA(4-) | intracellular | 4.2.1.116, 4.2.1.17 | t0476 or t3315 or MetaCyc_GH9O_3218_MONOMER | -
beta-alanine:2-oxoglutarate aminotransferase | 3-oxopropanoate + L-glutamate <=> beta-alanine zwitterion + 2-oxoglutarate | intracellular | 2.6.1.19, 2.6.1.55 | t2687 or MetaCyc_GH9O_3460_MONOMER | -
L-Alanine:3-oxopropanoate aminotransferase | 3-oxopropanoate + L-alanine zwitterion <=> beta-alanine zwitterion + pyruvate | intracellular | 2.6.1.18 | t2687 | -
(2S,3R)-3-hydroxybutane-1,2,3-tricarboxylate pyruvate-lyase (succinate-forming) | pyruvate + succinate(2-) <=> (2S,3R)-3-hydroxybutane-1,2,3-tricarboxylate | intracellular | 4.1.3.30 | t2496 or MetaCyc_GH9O_3222_MONOMER | -
(2S,3R)-3-Hydroxybutane-1,2,3-tricarboxylate hydro-lyase | (2S,3R)-3-hydroxybutane-1,2,3-tricarboxylate <=> (Z)-but-2-ene-1,2,3-tricarboxylate + H2O | intracellular | 4.2.1.99 | t0164 or MetaCyc_GH9O_196_MONOMER | -
2-Hydroxybutane-1,2,3-tricarboxylate hydro-lyase | (2R,3S)-2-methylcitrate <=> (Z)-but-2-ene-1,2,3-tricarboxylate + H2O | intracellular | 4.2.1.79 | t2494 | -
glycerone-phosphate phosphate-lyase (methylglyoxal-forming) | methylglyoxal + phosphate <=> glycerone phosphate | intracellular | 4.2.3.3 | t1844 or MetaCyc_GH9O_2478_MONOMER | -
Propane-1,2-diol:NAD+ oxidoreductase | H(+) + NADH(2-) + (S)-lactaldehyde <=> propane-1,2-diol + NAD(+) | intracellular | 1.1.1.77 | t2881 | -
propane-1,2-diol hydro-lyase | H2O + propanal <=> propane-1,2-diol | intracellular | 4.2.1.28 | t0832 or t0833 or t0834 | -
Propane-1,3-diol:NAD+ 1-oxidoreductase | H(+) + NADH(2-) + propanal <=> propan-1-ol + NAD(+) | intracellular | 1.1.1.1, 1.1.1.202 | t0822 or MetaCyc_GH9O_1491_MONOMER or MetaCyc_GH9O_1728_MONOMER or MetaCyc_GH9O_2684_MONOMER | -
propanal:NAD+ oxidoreductase (CoA-acylating) | H(+) + NADH(2-) + propionyl-CoA(4-) <=> CoA + NAD(+) + propanal | intracellular | 1.2.1.10, 1.2.1.27 | t0823 | -
ATP:propanoate phosphotransferase | ATP + propionate <=> propanoyl phosphate + ADP | intracellular | 2.7.2.1, 2.7.2.15 | t3162 or t0527 or t0817 or MetaCyc_GH9O_1045_MONOMER or MetaCyc_GH9O_4035_MONOMER | -
propanoyl-CoA:phosphate propanoyltransferase | CoA + propanoyl phosphate <=> propionyl-CoA(4-) + phosphate | intracellular | 2.3.1.8, 2.3.1.n10 | t0526 or t0827 | -
propanoyl-CoA:formate C-propanoyltransferase | formate + propionyl-CoA(4-) <=> CoA + 2-oxobutanoate | intracellular | 2.3.1.54 | t1961 or t2046 or t3161 | -
Propionyladenylate:CoA propionyltransferase | H(+) + AMP + propionyl-CoA(4-) <=> CoA + propanoyl-AMP(1-) | intracellular | 6.2.1.1, 6.2.1.17 | t2493 or t4181 | -
ATP:propanoate adenylyltransferase | H(+) + ATP + propionate <=> diphosphate(3-) + propanoyl-AMP(1-) | intracellular | 2.8.3.1, 6.2.1.1, 6.2.1.17 | t2493 or t4181 | -
propanoyl-CoA:oxaloacetate C-propanoyltransferase (thioester-hydrolysing, 1-carboxyethyl-forming) | H2O + oxaloacetate + propionyl-CoA(4-) <=> H(+) + (2R,3S)-2-methylcitrate + CoA | intracellular | 2.3.3.5, 4.1.3.31 | t2495 | -
Succinate:CoA ligase (ADP-forming) | ADP + phosphate + succinyl-CoA(5-) <=> CoA + succinate(2-) + ATP | intracellular | 6.2.1.4, 6.2.1.5 | t2137 or t2138 | -
Succinate:CoA ligase (GDP-forming) | H(+) + CoA + succinate(2-) + GTP <=> GDP(2-) + phosphate + succinyl-CoA(5-) | intracellular | 6.2.1.4 | t2137 or t2138 | -